# Biosynthesis of cofactors - Cinclus cinclus (white-throated dipper)
KEGG pathway ccic01240
Organism: Cinclus cinclus (white-throated dipper) (Eukaryotes > Animals > Birds > Passeriformes)
Derived from the reference map by orthology, which does not show that the pathway is active here.
Only part of this genome's gene assignments is listed here.
Class: Pathway map

Heme biosynthesis, animals and fungi, glycine => heme (module M00868, complete in this genome):
Step 1: Glycine => 5-Aminolevulinate. Succinyl-CoA + Glycine <=> 5-Aminolevulinate + CoA + CO2 (R00830, EC 2.3.1.37). Catalysed by 5-aminolevulinate synthase: ALAS1 (134048710).
Step 2: 5-Aminolevulinate => Porphobilinogen. 2 5-Aminolevulinate <=> Porphobilinogen + 2 H2O (R00036, EC 4.2.1.24). Catalysed by porphobilinogen synthase: ALAD (134051731).
Step 3: Porphobilinogen => Hydroxymethylbilane. 4 Porphobilinogen + H2O <=> Hydroxymethylbilane + 4 Ammonia (R00084, EC 2.5.1.61). Catalysed by hydroxymethylbilane synthase: 134053544, 134057556.
Step 4: Hydroxymethylbilane => Uroporphyrinogen III. Hydroxymethylbilane <=> Uroporphyrinogen III + H2O (R03165, EC 4.2.1.75). Catalysed by uroporphyrinogen-III synthase: UROS (134046333).
Step 5: Uroporphyrinogen III => Coproporphyrinogen III. Uroporphyrinogen III <=> Coproporphyrinogen III + 4 CO2 (R03197, EC 4.1.1.37). Catalysed by uroporphyrinogen decarboxylase: UROD (134046586).
Step 6: Coproporphyrinogen III => Protoporphyrinogen IX. Coproporphyrinogen III + Oxygen <=> Protoporphyrinogen IX + 2 CO2 + 2 H2O (R03220, EC 1.3.3.3). Catalysed by coproporphyrinogen III oxidase: CPOX (134058249).
Step 7: Protoporphyrinogen IX => Protoporphyrin. Protoporphyrinogen IX + 3 Oxygen <=> Protoporphyrin + 3 Hydrogen peroxide (R03222, EC 1.3.3.4). Catalysed by protoporphyrinogen/coproporphyrinogen III oxidase: PPOX (134055174).
Step 8: Protoporphyrin => Heme. Protoporphyrin + Fe2+ <=> Heme + 2 H+ (R00310, EC 4.98.1.1). Catalysed by protoporphyrin/coproporphyrin ferrochelatase: FECH (134056879).

NAD biosynthesis, tryptophan => quinolinate => NAD (module M00912, complete in this genome):
Step 1: L-Tryptophan => L-Formylkynurenine. L-Tryptophan + Oxygen <=> L-Formylkynurenine (R00678, EC 1.13.11.11, 1.13.11.52). Catalysed by tryptophan 2,3-dioxygenase: TDO2 (134044480); indoleamine 2,3-dioxygenase: 134054616.
Step 2: L-Formylkynurenine => L-Kynurenine. L-Formylkynurenine + H2O <=> Formate + L-Kynurenine (R01959, EC 3.5.1.9). Catalysed by arylformamidase: AFMID (134052047).
Step 3: L-Kynurenine => 3-Hydroxy-L-kynurenine. L-Kynurenine + Oxygen + NADPH + H+ <=> 3-Hydroxy-L-kynurenine + NADP+ + H2O (R01960, EC 1.14.13.9). Catalysed by kynurenine 3-monooxygenase: KMO (134052271).
Step 4: 3-Hydroxy-L-kynurenine => 3-Hydroxyanthranilate. 3-Hydroxy-L-kynurenine + H2O <=> 3-Hydroxyanthranilate + L-Alanine (R02668, EC 3.7.1.3). Catalysed by kynureninase: KYNU (134047243).
Step 5: 3-Hydroxyanthranilate => 2-Amino-3-carboxymuconate semialdehyde. 3-Hydroxyanthranilate + Oxygen <=> 2-Amino-3-carboxymuconate semialdehyde (R02665, EC 1.13.11.6). Catalysed by 3-hydroxyanthranilate 3,4-dioxygenase: HAAO (134042145).
Step 6: 2-Amino-3-carboxymuconate semialdehyde => Quinolinate. Quinolinate + H2O <=> 2-Amino-3-carboxymuconate semialdehyde (R04293). Non-enzymatic.
Step 7: Quinolinate => Nicotinate D-ribonucleotide. Nicotinate D-ribonucleotide + Diphosphate + CO2 <=> Quinolinate + 5-Phospho-alpha-D-ribose 1-diphosphate (R03348, EC 2.4.2.19). Catalysed by nicotinate-nucleotide pyrophosphorylase (carboxylating): QPRT (134055735).
Step 8: Nicotinate D-ribonucleotide => Deamino-NAD+. ATP + Nicotinate D-ribonucleotide <=> Diphosphate + Deamino-NAD+ (R03005, EC 2.7.7.1, 2.7.7.18). Catalysed by nicotinamide mononucleotide adenylyltransferase: NMNAT2 (134046840), NMNAT3 (134047557), NMNAT1 (134052849).
Step 9: Deamino-NAD+ => NAD+. ATP + Deamino-NAD+ + L-Glutamine + H2O <=> AMP + Diphosphate + NAD+ + L-Glutamate (R00257, EC 6.3.5.1). Catalysed by NAD+ synthase (glutamine-hydrolysing): NADSYN1 (134045225).

Ubiquinone biosynthesis, eukaryotes, 4-hydroxybenzoate + polyprenyl-PP => ubiquinone (module M00128, complete in this genome):
Step 1: 4-Hydroxybenzoate + all-trans-Polyprenyl diphosphate => 4-Hydroxy-3-polyprenylbenzoate. all-trans-Polyprenyl diphosphate + 4-Hydroxybenzoate <=> 4-Hydroxy-3-polyprenylbenzoate + Diphosphate (R05000, EC 2.5.1.39). Catalysed by 4-hydroxybenzoate polyprenyltransferase: COQ2 (134044610).
Step 2: 4-Hydroxy-3-polyprenylbenzoate => 3,4-Dihydroxy-5-polyprenylbenzoate. 4-Hydroxy-3-polyprenylbenzoate + 2 Reduced [2Fe-2S] ferredoxin + Oxygen + 2 H+ <=> 3,4-Dihydroxy-5-polyprenylbenzoate + 2 Oxidized [2Fe-2S] ferredoxin + H2O (R08770, EC 1.14.15.45). Catalysed by 4-hydroxy-3-polyprenylbenzoate 5-hydroxylase / 2-methoxy-6-polyprenylphenol 4-hydroxylase: COQ6 (134045351).
Step 3: 3,4-Dihydroxy-5-polyprenylbenzoate => 3-Methoxy-4-hydroxy-5-polyprenylbenzoate. 3,4-Dihydroxy-5-polyprenylbenzoate + S-Adenosyl-L-methionine <=> 3-Methoxy-4-hydroxy-5-polyprenylbenzoate + S-Adenosyl-L-homocysteine (R08771, EC 2.1.1.114). Catalysed by polyprenyldihydroxybenzoate methyltransferase / 3-demethylubiquinol 3-O-methyltransferase: COQ3 (134041738).
Step 4: 3-Methoxy-4-hydroxy-5-polyprenylbenzoate => 2-Polyprenyl-6-methoxyphenol. 3-Methoxy-4-hydroxy-5-polyprenylbenzoate <=> 2-Polyprenyl-6-methoxyphenol + CO2 (R08772, EC 4.1.1.130). Catalysed by 4-hydroxy-3-methoxy-5-polyprenylbenzoate decarboxylase: COQ4 (134051777).
Step 5: 2-Polyprenyl-6-methoxyphenol => 2-Methoxy-6-all-trans-polyprenyl-1,4-benzoquinol. 2-Polyprenyl-6-methoxyphenol + 2 Reduced [2Fe-2S] ferredoxin + Oxygen + 2 H+ <=> 2-Methoxy-6-all-trans-polyprenyl-1,4-benzoquinol + 2 Oxidized [2Fe-2S] ferredoxin + H2O (R13426, EC 1.14.15.46). Catalysed by 4-hydroxy-3-polyprenylbenzoate 5-hydroxylase / 2-methoxy-6-polyprenylphenol 4-hydroxylase: COQ6.
Step 6: 2-Methoxy-6-all-trans-polyprenyl-1,4-benzoquinol => 5-Methoxy-2-methyl-3-(all-trans-polyprenyl)benzene-1,4-diol. S-Adenosyl-L-methionine + 2-Methoxy-6-all-trans-polyprenyl-1,4-benzoquinol <=> S-Adenosyl-L-homocysteine + 5-Methoxy-2-methyl-3-(all-trans-polyprenyl)benzene-1,4-diol (R09737, EC 2.1.1.201). Catalysed by 2-methoxy-6-polyprenyl-1,4-benzoquinol methylase: COQ5 (134051064).
Step 7: 5-Methoxy-2-methyl-3-(all-trans-polyprenyl)benzene-1,4-diol => 2-Polyprenyl-3-methyl-6-methoxy-1,4-benzoquinone. Reaction R13456.
Step 8: 2-Polyprenyl-3-methyl-6-methoxy-1,4-benzoquinone => 2-Polyprenyl-3-methyl-5-hydroxy-6-methoxy-1,4-benzoquinone. 2-Polyprenyl-3-methyl-6-methoxy-1,4-benzoquinone + NADH + Oxygen <=> 2-Polyprenyl-3-methyl-5-hydroxy-6-methoxy-1,4-benzoquinone + NAD+ + H2O (R13408, EC 1.14.13.253). Catalysed by 3-demethoxyubiquinone 3-hydroxylase (NADH): COQ7 (134050478).
Step 9: 2-Polyprenyl-3-methyl-5-hydroxy-6-methoxy-1,4-benzoquinone => Ubiquinone. 2-Polyprenyl-3-methyl-5-hydroxy-6-methoxy-1,4-benzoquinone + S-Adenosyl-L-methionine <=> Ubiquinone + S-Adenosyl-L-homocysteine (R08781, EC 2.1.1.64). Catalysed by polyprenyldihydroxybenzoate methyltransferase / 3-demethylubiquinol 3-O-methyltransferase: COQ3.

Ascorbate biosynthesis, animals, glucose-1P => ascorbate (module M00129, complete in this genome):
Step 1: D-Glucose 1-phosphate => UDP-glucose. UTP + D-Glucose 1-phosphate <=> Diphosphate + UDP-glucose (R00289, EC 2.7.7.9). Catalysed by UTP--glucose-1-phosphate uridylyltransferase: UGP2 (134042780).
Step 2: UDP-glucose => UDP-glucuronate. UDP-glucose + H2O + 2 NAD+ <=> UDP-glucuronate + 2 NADH + 2 H+ (R00286, EC 1.1.1.22). Catalysed by UDPglucose 6-dehydrogenase: UGDH (134044305).
Step 3: UDP-glucuronate => beta-D-Glucuronoside. UDP-glucuronate + ROH <=> UDP + beta-D-Glucuronoside (R01383, EC 2.4.1.17). Catalysed by glucuronosyltransferase: 134044512, 134052282, 134052283, 134052285, 134052286, 134052287, 134052288, 134052289, 134052348.
Step 4: beta-D-Glucuronoside => D-Glucuronate. H2O + beta-D-Glucuronoside <=> D-Glucuronate + Alcohol (R01478, EC 3.2.1.31). Catalysed by beta-glucuronidase: GUSB (134052450).
Step 5: D-Glucuronate => L-Gulonate. L-Gulonate + NADP+ <=> D-Glucuronate + NADPH + H+ (R01481, EC 1.1.1.2). Catalysed by alcohol dehydrogenase (NADP+): AKR1A1 (134046917).
Step 6: L-Gulonate => L-Gulono-1,4-lactone. L-Gulono-1,4-lactone + H2O <=> L-Gulonate (R02933, EC 3.1.1.17). Catalysed by gluconolactonase: 134057965, 134057966.
Step 7: L-Gulono-1,4-lactone => Ascorbate. L-Gulono-1,4-lactone + Oxygen <=> L-xylo-Hexulonolactone + Hydrogen peroxide (R03184, EC 1.1.3.8). Catalysed by L-gulonolactone oxidase: 134042829. Then: Ascorbate <=> L-xylo-Hexulonolactone (R00647). Non-enzymatic. Alternatively: L-Gulono-1,4-lactone + Oxygen <=> Ascorbate + Hydrogen peroxide (R10053, EC 1.1.3.8). Catalysed by L-gulonolactone oxidase: 134042829.

Adenine ribonucleotide biosynthesis, IMP => ADP,ATP (module M00049, complete in this genome):
Step 1: IMP => N6-(1,2-Dicarboxyethyl)-AMP. GTP + IMP + L-Aspartate <=> GDP + Orthophosphate + N6-(1,2-Dicarboxyethyl)-AMP (R01135, EC 6.3.4.4). Catalysed by adenylosuccinate synthase: ADSS2 (134042644), ADSS1 (134045152).
Step 2: N6-(1,2-Dicarboxyethyl)-AMP => AMP. N6-(1,2-Dicarboxyethyl)-AMP <=> Fumarate + AMP (R01083, EC 4.3.2.2). Catalysed by adenylosuccinate lyase: ADSL (134043625).
Step 3: AMP => ADP. ATP + AMP <=> 2 ADP (R00127, EC 2.7.4.3). Catalysed by adenylate kinase: AK7 (134044999), AK5 (134046661), AK4 (134046681), AK8 (134051588), AK1 (134051778), AK2 (134053913); adenylate kinase: AK6 (134056581). Alternatively: Nucleoside triphosphate + AMP <=> NDP + ADP (R00333, EC 2.7.4.10). Catalysed by nucleoside-triphosphate--adenylate kinase: AK3 (134056778).
Step 4: ADP => ATP. ATP + NDP <=> ADP + Nucleoside triphosphate (R00331, EC 2.7.4.6). Catalysed by nucleoside-diphosphate kinase: NME6 (134043334), NME3 (134050665), NME4 (134050666), 134051893, NME7 (134058257).

Pyrimidine ribonucleotide biosynthesis, UMP => UDP/UTP,CDP/CTP (module M00052, complete in this genome):
Step 1: UMP <=> UDP. ATP + UMP <=> ADP + UDP (R00158, EC 2.7.4.14). Catalysed by UMP-CMP kinase: CMPK1 (134046827); UMP-CMP kinase 2, mitochondrial: CMPK2 (134041902).
Step 2: UDP <=> UTP. ATP + UDP <=> ADP + UTP (R00156, EC 2.7.4.6). Catalysed by nucleoside-diphosphate kinase: NME6, NME3, NME4, 134051893, NME7.
Step 3: UTP => CTP. ATP + UTP + Ammonia <=> ADP + Orthophosphate + CTP (R00571, EC 6.3.4.2). Catalysed by CTP synthase: CTPS2 (134041364), CTPS1 (134053827). Alternatively: ATP + UTP + L-Glutamine + H2O <=> ADP + Orthophosphate + CTP + L-Glutamate (R00573, EC 6.3.4.2). Catalysed by CTP synthase: CTPS2, CTPS1.
Step 4: CTP <=> CDP. ATP + CDP <=> ADP + CTP (R00570, EC 2.7.4.6). Catalysed by nucleoside-diphosphate kinase: NME6, NME3, NME4, 134051893, NME7.

C1-unit interconversion, eukaryotes (module M00141, complete in this genome):
Step 1: Tetrahydrofolate => 5,10-Methylenetetrahydrofolate. 5,10-Methylenetetrahydrofolate + Glycine + H2O <=> Tetrahydrofolate + L-Serine (R00945, EC 2.1.2.1). Catalysed by glycine hydroxymethyltransferase: SHMT1 (134050396), SHMT2 (134054912).
Step 2: 5,10-Methylenetetrahydrofolate <=> 5,10-Methenyltetrahydrofolate. 5,10-Methylenetetrahydrofolate + NADP+ <=> 5,10-Methenyltetrahydrofolate + NADPH (R01220, EC 1.5.1.5). Catalysed by methylenetetrahydrofolate dehydrogenase (NADP+) / methenyltetrahydrofolate cyclohydrolase / formyltetrahydrofolate synthetase: MTHFD1 (134045186). Alternatively: 5,10-Methylenetetrahydrofolate + NAD+ <=> 5,10-Methenyltetrahydrofolate + NADH (R01218, EC 1.5.1.15). Catalysed by methylenetetrahydrofolate dehydrogenase(NAD+) / 5,10-methenyltetrahydrofolate cyclohydrolase: MTHFD2L (134044120), MTHFD2 (134054721).
Step 3: 5,10-Methenyltetrahydrofolate <=> 10-Formyltetrahydrofolate. 5,10-Methenyltetrahydrofolate + H2O <=> 10-Formyltetrahydrofolate + H+ (R01655, EC 3.5.4.9). Catalysed by methylenetetrahydrofolate dehydrogenase (NADP+) / methenyltetrahydrofolate cyclohydrolase / formyltetrahydrofolate synthetase: MTHFD1; methylenetetrahydrofolate dehydrogenase(NAD+) / 5,10-methenyltetrahydrofolate cyclohydrolase: MTHFD2L, MTHFD2.
Step 4: 10-Formyltetrahydrofolate => Tetrahydrofolate. Tetrahydrofolate + Formate + ATP <=> ADP + Orthophosphate + 10-Formyltetrahydrofolate (R00943, EC 6.3.4.3). Catalysed by methylenetetrahydrofolate dehydrogenase (NADP+) / methenyltetrahydrofolate cyclohydrolase / formyltetrahydrofolate synthetase: MTHFD1; monofunctional C1-tetrahydrofolate synthase, mitochondrial: MTHFD1L (134041848).

Coenzyme A biosynthesis, pantothenate => CoA (module M00120, complete in this genome):
Step 1: Pantothenate => D-4'-Phosphopantothenate. ATP + Pantothenate <=> ADP + D-4'-Phosphopantothenate (R03018, EC 2.7.1.33). Catalysed by type II pantothenate kinase: PANK2 (134044655), PANK1 (134045956), PANK3 (134049506).
Step 2: D-4'-Phosphopantothenate => (R)-4'-Phosphopantothenoyl-L-cysteine. ATP + D-4'-Phosphopantothenate + L-Cysteine <=> AMP + Diphosphate + (R)-4'-Phosphopantothenoyl-L-cysteine (R04230, EC 6.3.2.51). Catalysed by phosphopantothenate---cysteine ligase (ATP): PPCS (134052858).
Step 3: (R)-4'-Phosphopantothenoyl-L-cysteine => Pantetheine 4'-phosphate. (R)-4'-Phosphopantothenoyl-L-cysteine <=> Pantetheine 4'-phosphate + CO2 (R03269, EC 4.1.1.36). Catalysed by phosphopantothenoylcysteine decarboxylase: PPCDC (134049153).
Step 4: Pantetheine 4'-phosphate => Dephospho-CoA. ATP + Pantetheine 4'-phosphate <=> Diphosphate + Dephospho-CoA (R03035, EC 2.7.7.3). Catalysed by phosphopantetheine adenylyltransferase / dephospho-CoA kinase: COASY (134053026).
Step 5: Dephospho-CoA => CoA. ATP + Dephospho-CoA <=> ADP + CoA (R00130, EC 2.7.1.24). Catalysed by phosphopantetheine adenylyltransferase / dephospho-CoA kinase: COASY.

Molybdenum cofactor biosynthesis, GTP => molybdenum cofactor (module M00880, complete in this genome):
Step 1: GTP => (8S)-3',8-Cyclo-7,8-dihydroguanosine 5'-triphosphate. GTP + S-Adenosyl-L-methionine + Reduced acceptor <=> (8S)-3',8-Cyclo-7,8-dihydroguanosine 5'-triphosphate + 5'-Deoxyadenosine + L-Methionine + Acceptor (R09394, EC 4.1.99.22). Catalysed by GTP 3',8-cyclase / cyclic pyranopterin monophosphate synthase: MOCS1 (134042661).
Step 2: (8S)-3',8-Cyclo-7,8-dihydroguanosine 5'-triphosphate => Precursor Z. (8S)-3',8-Cyclo-7,8-dihydroguanosine 5'-triphosphate + H2O <=> Precursor Z + Diphosphate (R11372, EC 4.6.1.17). Catalysed by GTP 3',8-cyclase / cyclic pyranopterin monophosphate synthase: MOCS1.
Step 3: Precursor Z => Molybdopterin. Precursor Z + 2 Thiocarboxy-[sulfur-carrier protein] <=> Molybdopterin + 2 Sulfur-carrier protein (R09395, EC 2.8.1.12). Catalysed by molybdopterin synthase catalytic subunit: 134056614.
Step 4: Molybdopterin => Adenylated molybdopterin. ATP + Molybdopterin <=> Diphosphate + Adenylated molybdopterin (R09726, EC 2.7.7.75). Catalysed by gephyrin: GPHN (134045862).
Step 5: Adenylated molybdopterin => Molybdoenzyme molybdenum cofactor. Adenylated molybdopterin + Molybdate <=> Molybdoenzyme molybdenum cofactor + AMP + H2O (R09735, EC 2.10.1.1). Catalysed by gephyrin: GPHN.

Lipoic acid biosynthesis, animals and bacteria, octanoyl-ACP => dihydrolipoyl-H => dihydrolipoyl-E2 (module M00883, complete in this genome):
Step 1: Octanoyl-[acp] => [Glycine cleavage system H]-N6-octanoyl-L-lysine. Octanoyl-[acp] + Glycine cleavage system H <=> [Glycine cleavage system H]-N6-octanoyl-L-lysine + Acyl-carrier protein (R12428, EC 2.3.1.181). Catalysed by lipoyl(octanoyl) transferase 2: LIPT2 (134054927).
Step 2: [Glycine cleavage system H]-N6-octanoyl-L-lysine => Dihydrolipoylprotein. [Glycine cleavage system H]-N6-octanoyl-L-lysine + [Fe-S] cluster scaffold protein carrying a [4Fe-4S]2+ cluster + 2 S-Adenosyl-L-methionine + 2 Reduced [2Fe-2S] ferredoxin + 8 H+ <=> Dihydrolipoylprotein + [Fe-S] cluster scaffold protein + 2 Hydrogen sulfide + 4 Fe2+ + 2 L-Methionine + 2 5'-Deoxyadenosine + 2 Oxidized [2Fe-2S] ferredoxin (R12424, EC 2.8.1.8). Catalysed by lipoyl synthase: LIAS (134043930).
Step 3: Dihydrolipoylprotein => Enzyme N6-(dihydrolipoyl)lysine. Dihydrolipoylprotein + Lipoyl-carrier protein E2 <=> Glycine cleavage system H + Enzyme N6-(dihydrolipoyl)lysine (R12432, EC 2.3.1.204). Catalysed by lipoyltransferase 1: LIPT1 (134057977).

Glutathione biosynthesis, glutamate => glutathione (module M00118, complete in this genome):
Step 1: L-Glutamate => gamma-L-Glutamyl-L-cysteine. ATP + L-Glutamate + L-Cysteine <=> ADP + Orthophosphate + gamma-L-Glutamyl-L-cysteine (R00894, EC 6.3.2.2). Catalysed by glutamate---cysteine ligase catalytic subunit: GCLC (134042431); glutamate---cysteine ligase regulatory subunit: GCLM (134046658).
Step 2: gamma-L-Glutamyl-L-cysteine => Glutathione. ATP + gamma-L-Glutamyl-L-cysteine + Glycine <=> ADP + Orthophosphate + Glutathione (R00497, EC 6.3.2.3). Catalysed by glutathione synthase: GSS (134051189).

De novo pyrimidine biosynthesis, glutamine (+ PRPP) => UMP (module M00051, partly present):
Step 1: L-Glutamine => Carbamoyl phosphate. 2 ATP + L-Glutamine + HCO3- + H2O <=> 2 ADP + Orthophosphate + L-Glutamate + Carbamoyl phosphate (R00575, EC 6.3.5.5). Catalysed by carbamoyl-phosphate synthase / aspartate carbamoyltransferase / dihydroorotase: CAD (134041517).
Step 2: Carbamoyl phosphate => N-Carbamoyl-L-aspartate. Carbamoyl phosphate + L-Aspartate <=> Orthophosphate + N-Carbamoyl-L-aspartate (R01397, EC 2.1.3.2). Catalysed by carbamoyl-phosphate synthase / aspartate carbamoyltransferase / dihydroorotase: CAD.
Step 3: N-Carbamoyl-L-aspartate => (S)-Dihydroorotate. (S)-Dihydroorotate + H2O <=> N-Carbamoyl-L-aspartate (R01993, EC 3.5.2.3). Catalysed by carbamoyl-phosphate synthase / aspartate carbamoyltransferase / dihydroorotase: CAD.
Step 4: (S)-Dihydroorotate => Orotate. (S)-Dihydroorotate + Quinone <=> Orotate + Hydroquinone (R01868, EC 1.3.5.2). Catalysed by dihydroorotate dehydrogenase: DHODH (134048294).
Step 5: Orotate + 5-Phospho-alpha-D-ribose 1-diphosphate => Orotidine 5'-phosphate. Orotidine 5'-phosphate + Diphosphate <=> Orotate + 5-Phospho-alpha-D-ribose 1-diphosphate (R01870, EC 2.4.2.10). Catalysed by uridine monophosphate synthetase: UMPS (134047387).
Step 6: Orotidine 5'-phosphate => UMP. Orotidine 5'-phosphate <=> UMP + CO2 (R00965, EC 4.1.1.23). Catalysed by uridine monophosphate synthetase: UMPS.

Heme biosynthesis, bacteria, glutamyl-tRNA => coproporphyrin III => heme (module M00926, partly present):
Step 1: L-Glutamyl-tRNA(Glu) => (S)-4-Amino-5-oxopentanoate. Reaction R04109.
Step 2: (S)-4-Amino-5-oxopentanoate => 5-Aminolevulinate. Reaction R02272.
Step 3: 5-Aminolevulinate => Porphobilinogen. Reaction R00036 (ALAD), as in step 2 of module M00868.
Step 4: Porphobilinogen => Hydroxymethylbilane. Reaction R00084 (134053544, 134057556), as in step 3 of module M00868.
Step 5: Hydroxymethylbilane => Uroporphyrinogen III. Reaction R03165 (UROS), as in step 4 of module M00868.
Step 6: Uroporphyrinogen III => Coproporphyrinogen III. Reaction R03197 (UROD), as in step 5 of module M00868.
Step 7: Coproporphyrinogen III => Coproporphyrin III. Coproporphyrinogen III + 3 Oxygen <=> Coproporphyrin III + 3 Hydrogen peroxide (R04178, EC 1.3.3.15). Catalysed by protoporphyrinogen/coproporphyrinogen III oxidase: PPOX.
Step 8: Coproporphyrin III => Fe-coproporphyrin III. Fe-coproporphyrin III + 2 H+ <=> Coproporphyrin III + Fe2+ (R11329, EC 4.99.1.9). Catalysed by protoporphyrin/coproporphyrin ferrochelatase: FECH.
Step 9: Fe-coproporphyrin III => Heme. Reaction R11522.

NAD biosynthesis, aspartate => quinolinate => NAD (module M00115, partly present):
Step 1: L-Aspartate => Iminoaspartate. L-Aspartate + NAD+ <=> Iminoaspartate + NADH + H+ (R07410, EC 1.4.1.21). Catalysed by aspartate dehydrogenase: ASPDH (134056064). Alternatively: L-Aspartate + NADP+ <=> Iminoaspartate + NADPH + H+ (R07407, EC 1.4.1.21). Catalysed by aspartate dehydrogenase: ASPDH.
Step 2: Iminoaspartate => Quinolinate. Reaction R04292.
Step 3: Quinolinate => Nicotinate D-ribonucleotide. Reaction R03348 (QPRT), as in step 7 of module M00912.
Step 4: Nicotinate D-ribonucleotide => Deamino-NAD+. Reaction R03005 (NMNAT2, NMNAT3, NMNAT1), as in step 8 of module M00912.
Step 5: Deamino-NAD+ => NAD+. Reaction R00257 (NADSYN1), as in step 9 of module M00912.

Lipoic acid biosynthesis, plants and bacteria, octanoyl-ACP => dihydrolipoyl-E2/H (module M00881, partly present):
Step 1: Octanoyl-[acp] => [Lipoyl-carrier protein E2]-N6-octanoyl-L-lysine. Octanoyl-[acp] + Lipoyl-carrier protein E2 <=> [Lipoyl-carrier protein E2]-N6-octanoyl-L-lysine + Acyl-carrier protein (R12427, EC 2.3.1.181). Catalysed by lipoyltransferase 1: LIPT1.
Step 2: [Lipoyl-carrier protein E2]-N6-octanoyl-L-lysine => Enzyme N6-(dihydrolipoyl)lysine. [Lipoyl-carrier protein E2]-N6-octanoyl-L-lysine + [Fe-S] cluster scaffold protein carrying a [4Fe-4S]2+ cluster + 2 S-Adenosyl-L-methionine + 2 Reduced [2Fe-2S] ferredoxin + 8 H+ <=> Enzyme N6-(dihydrolipoyl)lysine + [Fe-S] cluster scaffold protein + 2 Hydrogen sulfide + 4 Fe2+ + 2 L-Methionine + 2 5'-Deoxyadenosine + 2 Oxidized [2Fe-2S] ferredoxin (R12423, EC 2.8.1.8). Catalysed by lipoyl synthase: LIAS.
Step 3: From the substrate of step 1: Octanoyl-[acp] => [Glycine cleavage system H]-N6-octanoyl-L-lysine. Reaction R12428 (LIPT2), as in step 1 of module M00883.
Step 4: [Glycine cleavage system H]-N6-octanoyl-L-lysine => Dihydrolipoylprotein. Reaction R12424 (LIAS), as in step 2 of module M00883.

Further reactions:
  L-Glutamate => L-Glutamyl-tRNA(Glu). tRNA(Glu) + L-Glutamate + ATP <=> L-Glutamyl-tRNA(Glu) + Diphosphate + AMP (R05578, EC 6.1.1.17). Catalysed by glutamyl-tRNA synthetase: EARS2 (134050529); bifunctional glutamyl/prolyl-tRNA synthetase: EPRS1 (134042696).
  Malonyl-[acp] methyl ester => 3-Ketoglutaryl-[acp] methyl ester. Malonyl-[acp] methyl ester + Malonyl-[acyl-carrier protein] <=> 3-Ketoglutaryl-[acp] methyl ester + CO2 + Acyl-carrier protein (R10115, EC 2.3.1.179). Catalysed by 3-oxoacyl-[acyl-carrier-protein] synthase II: OXSM (134053712).
  Glutaryl-[acp] methyl ester => 3-Ketopimeloyl-[acp] methyl ester. Glutaryl-[acp] methyl ester + Malonyl-[acyl-carrier protein] <=> 3-Ketopimeloyl-[acp] methyl ester + CO2 + Acyl-carrier protein (R10119, EC 2.3.1.179). Catalysed by 3-oxoacyl-[acyl-carrier-protein] synthase II: OXSM.
  Riboflavin => FMN. ATP + Riboflavin <=> ADP + FMN (R00549, EC 2.7.1.26). Catalysed by riboflavin kinase: RFK (134056279).
  FMN => FAD. ATP + FMN <=> Diphosphate + FAD (R00161, EC 2.7.7.2). Catalysed by FAD synthetase: FLAD1 (134055194).
  Cob(II)yrinate a,c diamide => Adenosyl cobyrinate a,c diamide. 2 ATP + 2 Cob(II)yrinate a,c diamide + [Reduced NADPH---hemoprotein reductase] <=> 2 Triphosphate + 2 Adenosyl cobyrinate a,c diamide + [Oxidized NADPH---hemoprotein reductase] (R12184, EC 2.5.1.17). Catalysed by cob(I)alamin adenosyltransferase: MMAB (134051081).
  D-Fructose 6-phosphate => D-Mannose 6-phosphate. D-Mannose 6-phosphate <=> D-Fructose 6-phosphate (R00772, EC 5.3.1.8). Catalysed by mannose-6-phosphate isomerase: MPI (134049107).
  D-Mannose 6-phosphate <=> D-Mannose 1-phosphate (R01818, EC 5.4.2.8). Catalysed by phosphomannomutase: PMM1 (134043228), PMM2 (134050454).
  D-Mannose 1-phosphate => GDP-mannose. GTP + D-Mannose 1-phosphate <=> Diphosphate + GDP-mannose (R00885, EC 2.7.7.13). Catalysed by mannose-1-phosphate guanylyltransferase: GMPPA (134047364), GMPPB (134048671).
  Dihydropteroate => Dihydrofolate. ATP + Dihydropteroate + L-Glutamate <=> ADP + Orthophosphate + Dihydrofolate (R02237, EC 6.3.2.17). Catalysed by folylpolyglutamate synthase: FPGS (134051701).
  Dihydrofolate <=> Tetrahydrofolate. Tetrahydrofolate + NAD+ <=> Dihydrofolate + NADH + H+ (R00936, EC 1.5.1.3). Catalysed by dihydrofolate reductase: DHFR (134056627).
  Dihydrofolate <=> Tetrahydrofolate. Tetrahydrofolate + NADP+ <=> Dihydrofolate + NADPH + H+ (R00939, EC 1.5.1.3). Catalysed by dihydrofolate reductase: DHFR.
  2-Oxo-3-hydroxy-4-phosphobutanoate <=> O-Phospho-4-hydroxy-L-threonine. O-Phospho-4-hydroxy-L-threonine + 2-Oxoglutarate <=> 2-Oxo-3-hydroxy-4-phosphobutanoate + L-Glutamate (R05085, EC 2.6.1.52). Catalysed by phosphoserine aminotransferase: PSAT1 (134056568).
  Pyridoxine phosphate => Pyridoxal phosphate. Pyridoxine phosphate + Oxygen <=> Hydrogen peroxide + Pyridoxal phosphate (R00278, EC 1.4.3.5). Catalysed by pyridoxamine 5'-phosphate oxidase: PNPO (134053366).
  Thiamin monophosphate => Thiamine. Thiamin monophosphate + H2O <=> Thiamine + Orthophosphate (R02135, EC 3.1.3.1). Catalysed by alkaline phosphatase: 134047583, 134047937, ALPL (134052909).
  Thiamine => Thiamin diphosphate. ATP + Thiamine <=> AMP + Thiamin diphosphate (R00619, EC 2.7.6.2). Catalysed by thiamine pyrophosphokinase: TPK1 (134052025).
  L-Valine <=> 3-Methyl-2-oxobutanoic acid. L-Valine + 2-Oxoglutarate <=> 3-Methyl-2-oxobutanoic acid + L-Glutamate (R01214, EC 2.6.1.42). Catalysed by branched-chain amino acid aminotransferase: BCAT1 (134042931), 134056040.
  3-Aminopropanal => beta-Alanine. 3-Aminopropanal + NAD+ + H2O <=> beta-Alanine + NADH + H+ (R00904, EC 1.2.1.3). Catalysed by aldehyde dehydrogenase (NAD+): ALDH2 (134051139), 134052421, 134052422, ALDH16A1 (134056081).
  7,8-Dihydroneopterin 3'-triphosphate => 7,8-Dihydroneopterin. 7,8-Dihydroneopterin 3'-triphosphate + 3 H2O <=> 7,8-Dihydroneopterin + 3 Orthophosphate (R04620, EC 3.1.3.1). Catalysed by alkaline phosphatase: 134047583, 134047937, ALPL.
  Phylloquinol => Vitamin K1 epoxide. Gla protein + Vitamin K1 epoxide + H2O <=> Gla protein precursor + Phylloquinol + CO2 + Oxygen (R05144, EC 4.1.1.90). Catalysed by vitamin K-dependent gamma-carboxylase: GGCX (134054622).
  Vitamin K1 epoxide => Phylloquinone. Phylloquinone + Oxidized dithiothreitol + H2O <=> Vitamin K1 epoxide + Dithiothreitol (R03511, EC 1.17.4.4). Catalysed by vitamin-K-epoxide reductase (warfarin-sensitive): VKORC1L1 (134052493), VKORC1 (134055948).
  Heme => Heme O. Heme + H2O + trans,trans-Farnesyl diphosphate <=> Heme O + Diphosphate (R07411, EC 2.5.1.141). Catalysed by heme o synthase: 134052028.
  Heme O => Heme A. Heme O + H2O + 2 Acceptor <=> Heme A + 2 Reduced acceptor (R07412, EC 1.17.99.9). Catalysed by heme a synthase: COX15 (134046176).
  GTP => 7,8-Dihydroneopterin 3'-triphosphate. GTP + H2O <=> 7,8-Dihydroneopterin 3'-triphosphate + Formate (R00424, EC 3.5.4.16). Catalysed by GTP cyclohydrolase IA: GCH1 (134045287).
  7,8-Dihydroneopterin 3'-triphosphate => 6-Pyruvoyltetrahydropterin. 7,8-Dihydroneopterin 3'-triphosphate <=> 6-Pyruvoyltetrahydropterin + Triphosphate (R04286, EC 4.2.3.12). Catalysed by 6-pyruvoyltetrahydropterin/6-carboxytetrahydropterin synthase: PTS (134053598).
  6-Pyruvoyltetrahydropterin => Tetrahydrobiopterin. Tetrahydrobiopterin + 2 NADP+ <=> 6-Pyruvoyltetrahydropterin + 2 NADPH + 2 H+ (R08208, EC 1.1.1.153). Catalysed by sepiapterin reductase: SPR (134044132).
  Menaquinol => 2,3-Epoxymenaquinone. 2,3-Epoxymenaquinone + Gla protein + H2O <=> Menaquinol + Gla protein precursor + CO2 + Oxygen (R09991, EC 4.1.1.90). Catalysed by vitamin K-dependent gamma-carboxylase: GGCX.
  2,3-Epoxymenaquinone => Menaquinone. 2,3-Epoxymenaquinone + Dithiothreitol <=> Menaquinone + Oxidized dithiothreitol + H2O (R09992, EC 1.17.4.4). Catalysed by vitamin-K-epoxide reductase (warfarin-sensitive): VKORC1L1, VKORC1.
  NAD+ => NADP+. ATP + NAD+ <=> ADP + NADP+ (R00104, EC 2.7.1.23). Catalysed by NAD+ kinase: NADK (134052980), NADK2 (134056314).
  Dihydrofolate <=> Folate. Dihydrofolate + NAD+ <=> Folate + NADH + H+ (R02235, EC 1.5.1.3). Catalysed by dihydrofolate reductase: DHFR.
  Folate => Tetrahydrofolate. Tetrahydrofolate + 2 NAD+ <=> Folate + 2 NADH + 2 H+ (R00937, EC 1.5.1.3). Catalysed by dihydrofolate reductase: DHFR.
  Tetrahydrofolate <=> THF-L-glutamate. ATP + Tetrahydrofolate + L-Glutamate <=> ADP + Orthophosphate + THF-L-glutamate (R00942, EC 6.3.2.17). Catalysed by folylpolyglutamate synthase: FPGS.
  Folate => Tetrahydrofolate. Tetrahydrofolate + 2 NADP+ <=> Folate + 2 NADPH + 2 H+ (R00940, EC 1.5.1.3). Catalysed by dihydrofolate reductase: DHFR.
  Dihydrofolate <=> Folate. Dihydrofolate + NADP+ <=> Folate + NADPH + H+ (R02236, EC 1.5.1.3). Catalysed by dihydrofolate reductase: DHFR.
  Enzyme N6-(dihydrolipoyl)lysine <=> Enzyme N6-(lipoyl)lysine. Enzyme N6-(dihydrolipoyl)lysine + NAD+ <=> Enzyme N6-(lipoyl)lysine + NADH + H+ (R07618, EC 1.8.1.4). Catalysed by dihydrolipoyl dehydrogenase: DLD (134043395).
  beta-Carotene => Retinal. beta-Carotene + Oxygen <=> 2 Retinal (R00032, EC 1.13.11.63). Catalysed by beta-carotene 15,15'-dioxygenase: BCO1 (134048457).
  Pyridoxal <=> Pyridoxal phosphate. Pyridoxal phosphate + H2O <=> Pyridoxal + Orthophosphate (R00173, EC 3.1.3.74). Catalysed by pyridoxal phosphatase: PDXP (134043195); pyridoxal phosphate phosphatase PHOSPHO2: PHOSPHO2 (134047367).
  Pyridoxal <=> Pyridoxal phosphate. ATP + Pyridoxal <=> ADP + Pyridoxal phosphate (R00174, EC 2.7.1.35). Catalysed by pyridoxine kinase: PDXK (134041400).
  L-Methionine => S-Adenosyl-L-methionine. Orthophosphate + Diphosphate + S-Adenosyl-L-methionine <=> ATP + L-Methionine + H2O (R00177, EC 2.5.1.6). Catalysed by S-adenosylmethionine synthetase: MAT1A (134046372), MAT2B (134049640), MAT2A (134054632).
  Nicotinate => Nicotinate D-ribonucleotide. Nicotinate D-ribonucleotide + Diphosphate + ADP + Orthophosphate <=> Nicotinate + 5-Phospho-alpha-D-ribose 1-diphosphate + ATP + H2O + H+ (R01724, EC 6.3.4.21). Catalysed by nicotinate phosphoribosyltransferase: NAPRT (134043672).
  Cob(I)alamin => Cobamide coenzyme. ATP + Cob(I)alamin <=> Triphosphate + Cobamide coenzyme (R01492, EC 2.5.1.17). Catalysed by cob(I)alamin adenosyltransferase: MMAB.
  Pyridoxine <=> Pyridoxine phosphate. ATP + Pyridoxine <=> ADP + Pyridoxine phosphate (R01909, EC 2.7.1.35). Catalysed by pyridoxine kinase: PDXK.
  Pyridoxine <=> Pyridoxine phosphate. Pyridoxine + Orthophosphate <=> Pyridoxine phosphate + H2O (R01911, EC 3.1.3.74). Catalysed by pyridoxal phosphatase: PDXP; pyridoxal phosphate phosphatase PHOSPHO2: PHOSPHO2.
  Retinol <=> Retinal. Retinol + NAD+ <=> Retinal + NADH + H+ (R02124, EC 1.1.1.105). Catalysed by all-trans-retinol dehydrogenase (NAD+): SDR16C5 (134049399), 134049407.
  3-(4-Hydroxyphenyl)pyruvate => Homogentisate. 3-(4-Hydroxyphenyl)pyruvate + Oxygen <=> Homogentisate + CO2 (R02521, EC 1.13.11.27). Catalysed by 4-hydroxyphenylpyruvate dioxygenase: HPD (134050992).
  L-Cysteine => [Enzyme]-S-sulfanylcysteine. [Enzyme]-cysteine + L-Cysteine <=> [Enzyme]-S-sulfanylcysteine + L-Alanine (R07460, EC 2.8.1.7). Catalysed by cysteine desulfurase: NFS1 (134051263).
  Retinol <=> Retinal. Retinol + NADP+ <=> Retinal + NADPH + H+ (R08379, EC 1.1.1.300). Catalysed by short-chain dehydrogenase/reductase 3: DHRS3 (134052905); retinol dehydrogenase 12: 134045847.
  7,8-Dihydrobiopterin => Tetrahydrobiopterin. Tetrahydrobiopterin + NADP+ <=> 7,8-Dihydrobiopterin + NADPH + H+ (R11765, EC 1.5.1.3). Catalysed by dihydrofolate reductase: DHFR.
  THF-polyglutamate <=> THF-polyglutamate. ATP + THF-polyglutamate(n) + L-Glutamate <=> ADP + Orthophosphate + THF-polyglutamate(n+1) (R04241, EC 6.3.2.17). Catalysed by folylpolyglutamate synthase: FPGS.
  THF-polyglutamate => Tetrahydrofolate. THF-polyglutamate + (n-1) H2O <=> Tetrahydrofolate + (n-1) L-Glutamate (R04242, EC 3.4.19.9). Catalysed by gamma-glutamyl hydrolase: GGH (134042153).

Modules complete in this genome:
  Ubiquinone biosynthesis, eukaryotes, 4-hydroxybenzoate + polyprenyl-PP => ubiquinone (M00128)
  Ascorbate biosynthesis, animals, glucose-1P => ascorbate (M00129)
  Adenine ribonucleotide biosynthesis, IMP => ADP,ATP (M00049)
  Pyrimidine ribonucleotide biosynthesis, UMP => UDP/UTP,CDP/CTP (M00052)
  C1-unit interconversion, eukaryotes (M00141)
  Glutathione biosynthesis, glutamate => glutathione (M00118)
  Coenzyme A biosynthesis, pantothenate => CoA (M00120)
  Heme biosynthesis, animals and fungi, glycine => heme (M00868)
  Tetrahydrobiopterin biosynthesis, GTP => BH4 (M00842)
  Lipoic acid biosynthesis, eukaryotes, octanoyl-ACP => dihydrolipoyl-H (M00882)
  Lipoic acid biosynthesis, animals and bacteria, octanoyl-ACP => dihydrolipoyl-H => dihydrolipoyl-E2 (M00883)
  Molybdenum cofactor biosynthesis, GTP => molybdenum cofactor (M00880)
  NAD biosynthesis, tryptophan => quinolinate => NAD (M00912)
